One subsystem of 170573.5 (emmamglass/ProbioticsAndWomensHealth), a genome-scale metabolic model of Staphylococcus pettenkoferi: 10 reactions and 15 genes.
The model file names no subsystems; reactions are grouped by the subsystem or pathway that their identifiers have in BiGG, VMH, KEGG or MetaCyc, so a group may be only a fragment of its pathway.
Identifiers like bht:DIC78_13130 are KEGG genes, often of other species, which seem to stand in for this genome's matching genes.

1. 5-amino-6-(5-phosphoribitylamino)uracil phosphatase, EC 3.1.3.-, 3.1.3.104
   5-Amino-6--5-phosphoribitylaminouracil + H2O -> 4--1-D-Ribitylamino-5-aminouracil + Phosphate  (cytosol)
   Genes: bht:DIC78_13130 or rpln:B1209_25990 or hmn:HM131_02740 or pll:I858_008085 or spet:CEP67_06925 or spet:CEP67_11710 or erm:EYR00_04730

2. 5-amino-6-(D-ribitylamino)uracil butanedionetransferase, EC 2.5.1.78
   3-4-dihydroxy-2-butanone4-phosphate + 4--1-D-Ribitylamino-5-aminouracil -> 6-7-Dimethyl-8--1-D-ribityllumazine + 2 H2O + Phosphate + H+  (cytosol)
   Genes: spet:CEP67_03265

3. 6,7-Dimethyl-8-(1-D-ribityl)lumazine:6,7-dimethyl-8-(1-D-ribityl), EC 2.5.1.9
   H+ + 2 6-7-Dimethyl-8--1-D-ribityllumazine -> Riboflavin + 4--1-D-Ribitylamino-5-aminouracil  (cytosol)
   Genes: spet:CEP67_03275

4. ATP:riboflavin 5'-phosphotransferase, EC 2.7.1.26
   ATP + Riboflavin <-> ADP + FMN  (cytosol)
   Genes: clo:HMPREF0868_0253 or sbr:SY1_23010 or spet:CEP67_01050

5. Fmn Hydrolase, EC 3.1.3.-, 3.1.3.102, 3.1.3.2
   H2O + FMN -> Riboflavin + Phosphate + H+  (cytosol)
   Genes: rpln:B1209_25990 or spet:CEP67_06925 or erm:EYR00_04730

6. ATP:FMN adenylyltransferase, EC 2.7.7.2
   ATP + FMN -> PPi + FAD  (cytosol)
   Genes: clo:HMPREF0868_0253 or sbr:SY1_23010 or spet:CEP67_01050

7. GTP 7,8-8,9-dihydrolase (diphosphate-forming), EC 3.5.4.25
   3 H2O + GTP -> 2,5-Diamino-6-(5'-phosphoribosylamino)-4-pyrimidineone + PPi + Formate + 3 H+  (cytosol)
   Genes: arn:CGK93_10245 or spet:CEP67_03270

8. 2,5-Diamino-6-hydroxy-4-(5-phosphoribosylamino)-pyrimidine 2-aminohydrolase, EC 3.5.4.26
   H2O + H+ + 2,5-Diamino-6-(5'-phosphoribosylamino)-4-pyrimidineone -> 5-Amino-6--5-phosphoribosylaminouracil + NH3  (cytosol)
   Genes: spet:CEP67_03280

9. 5-Amino-6-(5-Phosphoribitylamino)Uracil:Nadp+ 1'-Oxidoreductase, EC 1.1.1.193
   NADP + 5-Amino-6--5-phosphoribitylaminouracil <-> NADPH + H+ + 5-Amino-6--5-phosphoribosylaminouracil  (cytosol)
   Genes: spet:CEP67_03280

10. 3,4-Dihydroxy-2-butanone 4-phosphate synthase, EC 4.1.99.12
   D-Ribulose5-phosphate -> Formate + H+ + 3-4-dihydroxy-2-butanone4-phosphate  (cytosol)
   Genes: spet:CEP67_03270

Genes: bht:DIC78_13130, rpln:B1209_25990, hmn:HM131_02740, pll:I858_008085, spet:CEP67_06925, spet:CEP67_11710, erm:EYR00_04730, clo:HMPREF0868_0253, sbr:SY1_23010, spet:CEP67_01050, arn:CGK93_10245, spet:CEP67_03270, spet:CEP67_03265, spet:CEP67_03275, spet:CEP67_03280

Subsystem: Riboflavin metabolism